Lipopolysaccharide Biosynthesis / Recycling in Actinomyces turicensis ACS 279 V Col4
Subsystem of EMBL GEMs Actinomyces turicensis ACS 279 V Col4, a genome-scale metabolic model of Actinomyces turicensis ACS 279 V Col4. It holds 4 reactions.
The model file names no subsystems; reactions are grouped by the subsystem or pathway that their identifiers have in BiGG, VMH, KEGG or MetaCyc, so a group may be only a fragment of its pathway.

- Undecaprenyl phosphate + UDPgalactose → UMP + Undecaprenyl-diphosphate-galactose in the cytosol. Galactosyltransferase LPS O antigen biosynthesis, no gene assigned.
- DTDP-L-rhamnose + Undecaprenyl-diphosphate-galactose → DTDP + H+ + Undecaprenyl-diphosphate-galactose-rhamnose in the cytosol. Rhamnosyl transferase LPS O antigen biosynthesis, no gene assigned.
- GDP-D-mannose + Undecaprenyl-diphosphate-galactose-rhamnose → GDP + H+ + Undecaprenyl-diphosphate-galactose-rhamnose-mannose in the cytosol. Mannosyl transferase LPS O antigen biosynthesis, no gene assigned.
- Undecaprenyl-diphosphate-galactose-rhamnose-mannose + CDP-abequose → CDP + H+ + Undecaprenyl diphosphate galactose-rhamnose-mannose-abequose in the cytosol. Abequosyl transferase LPS O antigen biosynthesis, no gene assigned.